One subsystem of 450746.0 (lanl/friendlyNets), a genome-scale metabolic model of Coprobacillus sp. 8_1_38FAA: 13 reactions and 13 genes.
The model file names no subsystems; reactions are grouped by the subsystem or pathway that their identifiers have in BiGG, VMH, KEGG or MetaCyc, so a group may be only a fragment of its pathway.

1. N2-Acetyl-L-ornithine:2-oxoglutarate aminotransferase, EC 2.6.1.11
   2-Oxoglutarate + N-Acetylornithine <=> 2-Acetamido-5-oxopentanoate + L-Glutamate  (cytosol)
   Genes: WP_118432365.1

2. ATP:L-glutamate 5-phosphotransferase, EC 2.7.2.11
   L-Glutamate + ATP => L-Glutamyl 5-phosphate + ADP  (cytosol)
   Genes: WP_118430838.1

3. L-glutamate-5-semialdehyde:NADP+ 5-oxidoreductase (phosphorylating), EC 1.2.1.41
   NADPH + H+ + L-Glutamyl 5-phosphate => L-Glutamate5-semialdehyde + NADP + Phosphate  (cytosol)
   Genes: WP_118430840.1

4. L-glutamate 5-semialdehyde dehydratase (spontaneous)
   L-Glutamate5-semialdehyde => H2O + H+ + 1-Pyrroline-5-carboxylate  (cytosol)

5. L-Proline:NADP+ 5-oxidoreductase, EC 1.5.1.2
   NADP + L-Proline <=> 1-Pyrroline-5-carboxylate + NADPH + 2 H+  (cytosol)
   Genes: WP_118431598.1

6. L-Proline:NAD+ 5-oxidoreductase, EC 1.5.1.2
   NAD + L-Proline <=> NADH + 2 H+ + 1-Pyrroline-5-carboxylate  (cytosol)
   Genes: WP_118431598.1

7. Acetyl-CoA:L-glutamate N-acetyltransferase, EC 2.3.1.1
   Acetyl-CoA + L-Glutamate => N-Acetyl-L-glutamate + CoA + H+  (cytosol)
   Genes: WP_118433373.1 or WP_008788599.1 or WP_118430806.1 or WP_118434083.1

8. N2-Acetyl-L-ornithine:L-glutamate N-acetyltransferase, EC 2.3.1.35
   N-Acetylornithine + L-Glutamate <=> Ornithine + N-Acetyl-L-glutamate  (cytosol)
   Genes: WP_118434083.1

9. Carbamoyl-phosphate:L-ornithine carbamoyltransferase, EC 2.1.3.3
   Ornithine + Carbamoylphosphate => Phosphate + H+ + Citrulline  (cytosol)
   Genes: WP_118434089.1

10. ATP:N-acetyl-L-glutamate 5-phosphotransferase, EC 2.7.2.8
   ATP + N-Acetyl-L-glutamate <=> n-acetylglutamyl-phosphate + ADP  (cytosol)
   Genes: WP_118434082.1

11. N-acetyl-L-glutamate-5-semialdehyde:NADP+ 5-oxidoreductase (phosphrylating), EC 1.2.1.38
   NADPH + H+ + n-acetylglutamyl-phosphate => NADP + Phosphate + 2-Acetamido-5-oxopentanoate  (cytosol)
   Genes: WP_118434084.1

12. L-Arginine amidinohydrolase, EC 3.5.3.1
   H2O + L-Arginine => Urea + Ornithine  (cytosol)
   Genes: WP_233541872.1

13. N-Carbamoylputrescine amidohydrolase, EC 3.5.1.53
   N-Carbamoylputrescine + H2O + 2 H+ => CO2 + NH3 + Putrescine  (cytosol)
   Genes: WP_118432854.1

Subsystem: Arginine and proline metabolism